AGORA 1.03 Clostridium leptum DSM 753: Methionine and cysteine metabolism
Organism: Clostridium leptum DSM 753
11 reactions and 13 genes.

reaction | equation | compartment | EC | gene rule | PMID
AHCYSNS_r: S-adenosylhomocysteine nucleosidase reversible | S-Adenosyl-L-homocysteine + H2O <-> Adenine + S-Ribosyl-L-homocysteine | cytosol | 3.2.2.9 | 428125.8.peg.1948 | -
RHCCE: S-ribosylhomocysteine cleavage enzyme | S-Ribosyl-L-homocysteine -> 4,5-dihydroxy-2,3-pentanedione + L-homocysteine | cytosol | 4.4.1.21 | 428125.8.peg.430 | -
AHSERL3: O-Acetyl-L-homoserine acetate-lyase | O-Acetyl-L-homoserine + Reduced thioredoxin + thiosulfate(2-) <-> acetate + H+ + L-homocysteine + Sulfite + Oxidized thioredoxin | cytosol | - | 428125.8.peg.1168 or 428125.8.peg.1195 | -
CYSS3r: cysteine synthase (Thiosulfate) | O-Acetyl-L-serine + Reduced thioredoxin + thiosulfate(2-) <-> acetate + L-cysteine + H+ + Sulfite + Oxidized thioredoxin | cytosol | - | 428125.8.peg.1166 or 428125.8.peg.1426 | -
METS: Methionine Synthase | 5-Methyltetrahydrofolate + L-homocysteine -> H+ + L-methionine + 5,6,7,8-Tetrahydrofolate | cytosol | 2.1.1.13 | 428125.8.peg.1928 or 428125.8.peg.2263 | -
METAT: Methionine Adenosyltransferase | ATP + H2O + L-methionine -> S-Adenosyl-L-methionine + phosphate + Diphosphate | cytosol | 2.5.1.6 | (428125.8.peg.1179 and 428125.8.peg.624) or 428125.8.peg.1756 | -
AHSERL2: O-acetylhomoserine (thiol)-lyase | O-Acetyl-L-homoserine + Hydrogen sulfide -> acetate + H+ + L-homocysteine | cytosol | 2.5.1.49 | 428125.8.peg.1168 or 428125.8.peg.1195 | -
HSST: homoserine O-succinyltransferase | L-homoserine + Succinyl-CoA -> CoA + O-Succinyl-L-homoserine | cytosol | 2.3.1.46 | 428125.8.peg.1940 | -
SHSL2: O-succinylhomoserine lyase (H2S), irreversible | Hydrogen sulfide + O-Succinyl-L-homoserine -> H+ + L-homocysteine + Succinate | cytosol | 2.5.1.-, 2.5.1.48 | 428125.8.peg.1168 or 428125.8.peg.1195 | -
SERATi: Serine acetyltransferase (EC 2.3.1.30) | Acetyl-CoA + L-serine -> O-Acetyl-L-serine + CoA | cytosol | - | 428125.8.peg.1541 | -
CYSS: cysteine synthase | O-Acetyl-L-serine + Hydrogen sulfide -> acetate + L-cysteine + H+ | cytosol | 2.5.1.47, 2.5.1.65 | 428125.8.peg.1166 or 428125.8.peg.1426 | -

Genes: 428125.8.peg.1948, 428125.8.peg.1168, 428125.8.peg.1195, 428125.8.peg.1166, 428125.8.peg.1426, 428125.8.peg.1940, 428125.8.peg.1179, 428125.8.peg.624, 428125.8.peg.1756, 428125.8.peg.1928, 428125.8.peg.2263, 428125.8.peg.430, 428125.8.peg.1541